A KEGG organism pathway
Organism: Cyanobacterium sp. DS4 (Prokaryotes > Bacteria > Cyanobacteriota > Cyanobacterium)
The steps and any description are KEGG's general ones. This genome's genes are matched to them by orthology.
Only part of this genome's gene assignments is listed here.

[Reactions]
  GTP => 2,5-Diamino-6-(5-phospho-D-ribosylamino)pyrimidin-4(3H)-one. GTP + 4 H2O <=> Formate + 2,5-Diamino-6-(5-phospho-D-ribosylamino)pyrimidin-4(3H)-one + 2 Orthophosphate (R00425, EC 3.5.4.25). Catalysed by 3,4-dihydroxy 2-butanone 4-phosphate synthase / GTP cyclohydrolase II: ribA (Dongsha4_08280).
  2,5-Diamino-6-(5-phospho-D-ribosylamino)pyrimidin-4(3H)-one => 5-Amino-6-(5'-phosphoribosylamino)uracil. 2,5-Diamino-6-(5-phospho-D-ribosylamino)pyrimidin-4(3H)-one + H2O <=> 5-Amino-6-(5'-phosphoribosylamino)uracil + Ammonia (R03459, EC 3.5.4.26). Catalysed by diaminohydroxyphosphoribosylaminopyrimidine deaminase / 5-amino-6-(5-phosphoribosylamino)uracil reductase: ribD (Dongsha4_02115).
  5-Amino-6-(5'-phosphoribosylamino)uracil => 5-Amino-6-(5'-phospho-D-ribitylamino)uracil. 5-Amino-6-(5'-phospho-D-ribitylamino)uracil + NADP+ <=> 5-Amino-6-(5'-phosphoribosylamino)uracil + NADPH + H+ (R03458, EC 1.1.1.193). Catalysed by diaminohydroxyphosphoribosylaminopyrimidine deaminase / 5-amino-6-(5-phosphoribosylamino)uracil reductase: ribD.
  D-Ribulose 5-phosphate => L-3,4-Dihydroxybutan-2-one 4-phosphate. D-Ribulose 5-phosphate <=> L-3,4-Dihydroxybutan-2-one 4-phosphate + Formate (R07281, EC 4.1.99.12). Catalysed by 3,4-dihydroxy 2-butanone 4-phosphate synthase / GTP cyclohydrolase II: ribA.
  5-Amino-6-(1-D-ribitylamino)uracil + L-3,4-Dihydroxybutan-2-one 4-phosphate => 6,7-Dimethyl-8-(D-ribityl)lumazine. 5-Amino-6-(1-D-ribitylamino)uracil + L-3,4-Dihydroxybutan-2-one 4-phosphate <=> 6,7-Dimethyl-8-(D-ribityl)lumazine + 2 H2O + Orthophosphate (R04457, EC 2.5.1.78). Catalysed by 6,7-dimethyl-8-ribityllumazine synthase: ribH (Dongsha4_06855).

Name of this pathway: Riboflavin metabolism - Cyanobacterium sp. DS4
KEGG pathway cyd00740
Class: Metabolism > Metabolism of cofactors and vitamins
